Generated by homology with MetaCyc database (JunGeng/Microbiota-D3): partial TCA cycle (obligate autotrophs)
Organism: Bifidobacterium catenulatum DSM 16992 = JCM 1194 = LMG 11043
8 reactions and 9 genes.

reaction | equation | compartment | EC | gene rule | PMID
succinyl-CoA synthetase (ADP-forming);succinate-CoA ligase;Succinyl-CoA ligase;succinyl-CoA ligase | ATP + CoA + succinate <-> ADP + phosphate + succinyl-CoA | system | 6.2.1.5 | sucC or sucD | -
phosphoenolpyruvate carboxylase | hydrogencarbonate + phosphoenolpyruvate -> oxaloacetate + phosphate | system | 4.1.1.31 | BBCT_RS00085 | -
citrate synthase | acetyl-CoA + oxaloacetate + H2O -> citrate + CoA + H+ | system | 2.3.3.16, 2.3.3.1 | BBCT_RS02265 | -
citrate hydro-lyase;citrate dehydratase;citrate hydro-lyase (cis-aconitate-forming);aconitase;aconitate hydratase;Cytoplasmic aconitate hydratase | citrate <-> cis-aconitate + H2O | system | - | acnA | -
D-threo-isocitrate hydro-lyase (cis-aconitate-forming);aconitate hydratase;aconitase | cis-aconitate + H2O <-> D-threo-isocitrate | system | - | acnA | -
isocitrate dehydrogenase;NADP-dependent isocitrate dehydrogenase;NADP+-dependent isocitrate dehydrogenase | NADP+ + D-threo-isocitrate <-> 2-oxoglutarate + CO2 + NADPH | system | 1.1.1.42 | BBCT_RS04500 | -
glutamate dehydrogenase 1 (NADP-dependent);glutamate dehydrogenase 2 (NADP-dependent);glutamate dehydrogenase (NADP-dependent);L-glutamate:NADP+ oxidoreductase (deaminating) | L-glutamate + NADP+ + H2O <-> 2-oxoglutarate + ammonium + NADPH + H+ | system | 1.4.1.4 | gdhA | -
aspartate aminotransferase;aspartate transaminase | 2-oxoglutarate + L-aspartate <-> L-glutamate + oxaloacetate | system | 2.6.1.1 | BBCT_RS01150 or BBCT_RS00885 | -